output_orthofinder_from_sf301 (PaulineGHG/aucomana): glycerol degradation to butanol
Organism: an organism or community that the file does not name
6 reactions and 8 genes.

1. enolase
   2-phospho-D-glycerate <=> H2O + phosphoenolpyruvate  (cytosol)
   Genes: c3344

2. pyruvate kinase I
   H+ + phosphoenolpyruvate + ADP => ATP + pyruvate  (cytosol)
   Genes: (c2268) or (c2071)

3. putative 2,3-bisphosphoglycerate-independent phosphoglycerate mutase
   2-phospho-D-glycerate <=> 3-phospho-D-glycerate  (cytosol)
   Genes: c4438

4. phosphoglycerate kinase
   3-phospho-D-glycerate + ATP <=> 3-phospho-D-glyceroyl phosphate + ADP  (cytosol)
   Genes: c3504

5. glyceraldehyde-3-phosphate dehydrogenase A
   D-glyceraldehyde 3-phosphate + phosphate + NAD+ <=> H+ + 3-phospho-D-glyceroyl phosphate + NADH  (cytosol)
   Genes: (c2184) or (c1843)

6. triosephosphate isomerase
   D-glyceraldehyde 3-phosphate <=> glycerone phosphate  (cytosol)
   Genes: c4871

Genes: c3344, c4438, c2184, c1843, c2268, c2071, c3504, c4871